Pathway: Cyanoamino acid metabolism - Lactococcus lactis subsp. cremoris NZ9000
KEGG pathway lln00460
Organism: Lactococcus lactis subsp. cremoris NZ9000 (Prokaryotes > Bacteria > Bacilli > Lactococcus)
The steps and any description are KEGG's general ones. This genome's genes are matched to them by orthology.
Class: Metabolism > Metabolism of other amino acids

Reactions:
  L-Asparagine => L-Aspartate. L-Asparagine + H2O <=> L-Aspartate + Ammonia (R00485, EC 3.5.1.1). Catalysed by L-asparaginase: LLNZ_09385.
  Dhurrin => (S)-4-Hydroxymandelonitrile. Dhurrin + H2O <=> (S)-4-Hydroxymandelonitrile + beta-D-Glucose (R10035, EC 3.2.1.21). Catalysed by beta-glucosidase: LLNZ_07505; beta-glucosidase: LLNZ_05180.
  Glycine <=> L-Serine. 5,10-Methylenetetrahydrofolate + Glycine + H2O <=> Tetrahydrofolate + L-Serine (R00945, EC 2.1.2.1). Catalysed by glycine hydroxymethyltransferase: glyA (LLNZ_02890).
  Prunasin => Mandelonitrile. Prunasin + H2O <=> Mandelonitrile + D-Glucose (R02558, EC 3.2.1.21). Catalysed by beta-glucosidase: LLNZ_07505; beta-glucosidase: LLNZ_05180.
  Amygdalin => Prunasin. Prunasin + D-Glucose <=> Amygdalin + H2O (R02985, EC 3.2.1.21). Catalysed by beta-glucosidase: LLNZ_07505; beta-glucosidase: LLNZ_05180.
  Lotaustralin => (2R)-2-Hydroxy-2-methylbutanenitrile. Lotaustralin + H2O <=> (2R)-2-Hydroxy-2-methylbutanenitrile + beta-D-Glucose (R10039, EC 3.2.1.21). Catalysed by beta-glucosidase: LLNZ_07505; beta-glucosidase: LLNZ_05180.
  Linamarin => Acetone cyanohydrin. Linamarin + H2O <=> Acetone cyanohydrin + beta-D-Glucose (R10040, EC 3.2.1.21). Catalysed by beta-glucosidase: LLNZ_07505; beta-glucosidase: LLNZ_05180.
